Generated by homology with MetaCyc database (JunGeng/Microbiota-D3), a genome-scale metabolic model of an organism or community that the file does not name: subsystems with one or two reactions (part 2 of 3)

D-fructuronate degradation
1. 2-keto-3-deoxygluconate kinase;2-dehydro-3-deoxygluconokinase;2-keto-3-deoxy-gluconate kinase;2-dehydro-3-deoxy-D-gluconate kinase;2-dehydro-3-deoxygluconate kinase, EC 2.7.1.178, 2.7.1.45
   2-dehydro-3-deoxy-D-gluconate + ATP -> 2-dehydro-3-deoxy-D-gluconate 6-phosphate + ADP + H+  (system)
   Genes: WP_076631977.1

alginate degradation
1. 2-keto-3-deoxygluconate kinase;2-dehydro-3-deoxygluconokinase;2-keto-3-deoxy-gluconate kinase;2-dehydro-3-deoxy-D-gluconate kinase;2-dehydro-3-deoxygluconate kinase, EC 2.7.1.178, 2.7.1.45
   2-dehydro-3-deoxy-D-gluconate + ATP -> 2-dehydro-3-deoxy-D-gluconate 6-phosphate + ADP + H+  (system)
   Genes: WP_076631977.1

3-chlorotoluene degradation II
1. 3-chlorobenzyl alcohol dehydrogenase, EC 1.1.1.90
   3-chlorobenzyl alcohol + NAD+ -> 3-chlorobenzaldehyde + NADH + H+  (system)
   Genes: WP_011374248.1
   Evidence: PMID 1526468

N6-L-threonylcarbamoyladenosine37-modified tRNA biosynthesis
1. N6-L-threonylcarbamoyladenine synthase, EC 2.3.1.234
   (L-threonylcarbamoyl)adenylate + 16S -rRNA adenine -> AMP + N6-L-threonylcarbamoyladenine37-tRNAs  (system)
   Genes: WP_076631950.1

pyrimidine ribonucleosides salvage I
1. cytidine kinase, EC 2.7.1.213
   ATP + cytidine -> ADP + CMP + H+  (system)
   Genes: WP_025016019.1
2. uridine kinase, EC 2.7.1.48
   ATP + uridine -> ADP + H+ + UMP  (system)
   Genes: WP_025016019.1

pyrimidine nucleobases salvage II
1. cytosine deaminase, EC 3.5.4.1
   cytosine + H+ + H2O -> ammonium + uracil  (system)
   Genes: WP_076632376.1

UTP and CTP dephosphorylation I
1. CTP synthetase;CTP synthase, EC 6.3.4.2
   ATP + L-glutamine + UTP + H2O -> ADP + CTP + L-glutamate + 2 H+ + phosphate  (system)
   Genes: WP_011375321.1

UTP and CTP dephosphorylation II
1. CTP synthetase;CTP synthase, EC 6.3.4.2
   ATP + L-glutamine + UTP + H2O -> ADP + CTP + L-glutamate + 2 H+ + phosphate  (system)
   Genes: WP_011375321.1

L-citrulline degradation
1. carbamate phosphorylase;carbamate kinase
   ATP + carbamate <-> ADP + carbamoyl phosphate  (system)
   Genes: WP_011374081.1
2. L-ornithine carbamoyltransferase;ornithine carbamoyltransferase, catabolic, EC 2.1.3.3
   carbamoyl phosphate + L-ornithine <-> L-citrulline + H+ + phosphate  (system)
   Genes: WP_011374080.1

allantoin degradation IV (anaerobic)
1. carbamate phosphorylase;carbamate kinase
   ATP + carbamate <-> ADP + carbamoyl phosphate  (system)
   Genes: WP_011374081.1

guadinomine B biosynthesis
1. carbamate phosphorylase;carbamate kinase
   ATP + carbamate <-> ADP + carbamoyl phosphate  (system)
   Genes: WP_011374081.1

CMP phosphorylation
1. CMP kinase;cytidine monophosphate kinase, EC 2.7.4.14, 2.7.4.25
   ATP + CMP <-> ADP + CDP  (system)
   Genes: WP_011374720.1
2. CDP kinase, EC 2.7.4.6
   ATP + CDP -> ADP + CTP  (system)
   Genes: WP_025015993.1

methanol oxidation to formaldehyde IV
1. catalase, EC 1.11.1.6, 1.11.1.21
   2 hydrogen peroxide -> oxygen + 2 H2O  (system)
   Genes: WP_056948631.1

reactive oxygen species degradation
1. catalase, EC 1.11.1.6, 1.11.1.21
   2 hydrogen peroxide -> oxygen + 2 H2O  (system)
   Genes: WP_056948631.1
2. superoxide dismutase, EC 1.15.1.1
   2 H+ + 2 superoxide -> hydrogen peroxide + oxygen  (system)
   Genes: WP_076632587.1

superoxide radicals degradation
1. catalase, EC 1.11.1.6, 1.11.1.21
   2 hydrogen peroxide -> oxygen + 2 H2O  (system)
   Genes: WP_056948631.1
2. superoxide dismutase, EC 1.15.1.1
   2 H+ + 2 superoxide -> hydrogen peroxide + oxygen  (system)
   Genes: WP_076632587.1

tunicamycin biosynthesis
1. UTP diphosphatase;UTP pyrophosphatase, EC 3.6.1.9
   UTP + H2O -> diphosphate + H+ + UMP  (system)
   Genes: WP_011374073.1
   Evidence: PMID 12218018

cardiolipin biosynthesis I
1. cardiolipin synthase
   2 L-1-PHOSPHATIDYL-GLYCEROL -> CARDIOLIPIN + glycerol  (system)
   Genes: WP_025015815.1 or WP_099713212.1
2. CDP-diacylglycerol glycerol-3-phosphate 3-phosphatidyltransferase;phosphatidylglycerophosphate synthase;CDP-diacylglycerol--glycerol-3-phosphate 3-phosphatidyltransferase;phosphatidylglycerolphosphate synthase, EC 2.7.8.5
   CDP-DAG + sn-glycerol 3-phosphate -> CMP + 1-(3-sn-phosphatidyl)-sn-glycerol 3-phosphate + H+  (system)
   Genes: WP_011374195.1

homofuraneol biosynthesis
1. (2E)-2-ethylidene-4-hydroxy-5-methyl-3(2H)-furanone reductase, EC 1.3.1.105
   (2E)-2-ethylidene-4-hydroxy-5-methyl-3(2H)-furanone + NADPH + H+ -> homofuraneol + NADP+  (system)
   Genes: WP_089535076.1
   Evidence: PMID 17636940

furaneol and mesifurane biosynthesis
1. 4-hydroxy-5-methyl-2-methylene-3(2H)-furanone reductase, EC 1.3.1.105
   4-hydroxy-5-methyl-2-methylene-3(2H)-furanone + NADH-P-OR-NOP + H+ -> 2,5-Dimethyl-3-hydroxy-4-oxo-4,5-dihydrofuran + NAD(P)+  (system)
   Genes: WP_089535076.1
   Evidence: PMID 17636940

lactose degradation III
1. lactose beta-galactosidase;lactose galactohydrolase;lactase, EC 3.2.1.108
   LACT + H2O -> beta-D-galactopyranose + D-Glucose  (system)
   Genes: WP_076632133.1

salicin biosynthesis
1. benzyl alcohol dehydrogenase, EC 1.1.1.90
   benzyl alcohol + NAD+ <-> benzaldehyde + NADH + H+  (system)
   Genes: WP_011374248.1

salicortin biosynthesis
1. benzyl alcohol dehydrogenase, EC 1.1.1.90
   benzyl alcohol + NAD+ <-> benzaldehyde + NADH + H+  (system)
   Genes: WP_011374248.1

toluene degradation to benzoate
1. benzyl alcohol dehydrogenase, EC 1.1.1.90
   benzyl alcohol + NAD+ <-> benzaldehyde + NADH + H+  (system)
   Genes: WP_011374248.1

L-asparagine degradation I
1. L-asparaginase, EC 3.5.1.38, 3.5.1.1
   L-asparagine + H2O -> ammonium + L-aspartate  (system)
   Genes: WP_011374056.1

L-asparagine degradation III (mammalian)
1. L-asparaginase, EC 3.5.1.38, 3.5.1.1
   L-asparagine + H2O -> ammonium + L-aspartate  (system)
   Genes: WP_011374056.1

superpathway of L-aspartate and L-asparagine biosynthesis
1. L-asparaginase, EC 3.5.1.38, 3.5.1.1
   L-asparagine + H2O -> ammonium + L-aspartate  (system)
   Genes: WP_011374056.1

L-arginine degradation V (arginine deiminase pathway)
1. arginine deiminase, EC 3.5.3.6
   L-arginine + H2O <-> ammonium + L-citrulline  (system)
   Genes: WP_056947797.1

L-arabinose degradation I
1. L-arabinose isomerase, EC 5.3.1.4
   L-Arabinose <-> L-ribulose  (system)
   Genes: WP_076631924.1
2. L-ribulose-5-phosphate 4-epimerase, EC 5.1.3.4
   L-ribulose 5-phosphate <-> D-xylulose 5-phosphate  (system)
   Genes: WP_076631923.1

melibiose degradation
1. alpha-galactosidase;melibiose alpha-galactosidase, EC 3.2.1.22
   melibiose + H2O -> Galactose + D-Glucose  (system)
   Genes: WP_076632300.1
   Evidence: PMID 5418105, 976079

acetaldehyde biosynthesis I
1. alcohol dehydrogenase;ethanol dehydrogenase;NAD-dependent alcohol dehydrogenase;ethanol:NAD+ oxidoreductase, EC 1.1.1.1
   ethanol + NAD+ <-> acetaldehyde + NADH + H+  (system)
   Genes: WP_011374088.1 or WP_076632138.1

chitin degradation to ethanol
1. alcohol dehydrogenase;ethanol dehydrogenase;NAD-dependent alcohol dehydrogenase;ethanol:NAD+ oxidoreductase, EC 1.1.1.1
   ethanol + NAD+ <-> acetaldehyde + NADH + H+  (system)
   Genes: WP_011374088.1 or WP_076632138.1

ethanol degradation I
1. alcohol dehydrogenase;ethanol dehydrogenase;NAD-dependent alcohol dehydrogenase;ethanol:NAD+ oxidoreductase, EC 1.1.1.1
   ethanol + NAD+ <-> acetaldehyde + NADH + H+  (system)
   Genes: WP_011374088.1 or WP_076632138.1
2. acetaldehyde dehydrogenase (acylating);acetaldehyde dehydrogenase (acetylating);acylating aldehyde dehydrogenase, EC 1.2.1.10
   acetaldehyde + CoA + NAD+ <-> acetyl-CoA + NADH + H+  (system)
   Genes: WP_011374088.1

ethanol degradation II
1. alcohol dehydrogenase;ethanol dehydrogenase;NAD-dependent alcohol dehydrogenase;ethanol:NAD+ oxidoreductase, EC 1.1.1.1
   ethanol + NAD+ <-> acetaldehyde + NADH + H+  (system)
   Genes: WP_011374088.1 or WP_076632138.1

pyruvate fermentation to ethanol I
1. alcohol dehydrogenase;ethanol dehydrogenase;NAD-dependent alcohol dehydrogenase;ethanol:NAD+ oxidoreductase, EC 1.1.1.1
   ethanol + NAD+ <-> acetaldehyde + NADH + H+  (system)
   Genes: WP_011374088.1 or WP_076632138.1
2. acetaldehyde dehydrogenase (acylating);acetaldehyde dehydrogenase (acetylating);acylating aldehyde dehydrogenase, EC 1.2.1.10
   acetaldehyde + CoA + NAD+ <-> acetyl-CoA + NADH + H+  (system)
   Genes: WP_011374088.1

pyruvate fermentation to ethanol II
1. alcohol dehydrogenase;ethanol dehydrogenase;NAD-dependent alcohol dehydrogenase;ethanol:NAD+ oxidoreductase, EC 1.1.1.1
   ethanol + NAD+ <-> acetaldehyde + NADH + H+  (system)
   Genes: WP_011374088.1 or WP_076632138.1

pyruvate fermentation to ethanol III
1. alcohol dehydrogenase;ethanol dehydrogenase;NAD-dependent alcohol dehydrogenase;ethanol:NAD+ oxidoreductase, EC 1.1.1.1
   ethanol + NAD+ <-> acetaldehyde + NADH + H+  (system)
   Genes: WP_011374088.1 or WP_076632138.1
2. acetaldehyde dehydrogenase (acylating);acetaldehyde dehydrogenase (acetylating);acylating aldehyde dehydrogenase, EC 1.2.1.10
   acetaldehyde + CoA + NAD+ <-> acetyl-CoA + NADH + H+  (system)
   Genes: WP_011374088.1

L-alanine biosynthesis I
1. alanine racemase, EC 5.1.1.1
   L-alanine <-> D-alanine  (system)
   Genes: WP_076632292.1

L-alanine degradation I
1. alanine racemase, EC 5.1.1.1
   L-alanine <-> D-alanine  (system)
   Genes: WP_076632292.1

anaerobic energy metabolism (invertebrates, cytosol)
1. alanine racemase, EC 5.1.1.1
   L-alanine <-> D-alanine  (system)
   Genes: WP_076632292.1
2. pyruvate kinase, EC 2.7.1.40
   ADP + phosphoenolpyruvate + H+ -> ATP + pyruvate  (system)
   Genes: WP_011374734.1

(aminomethyl)phosphonate degradation
1. adenine phosphoribosyltransferase, EC 2.4.2.7
   adenine + 5-phospho-alpha-D-ribose 1-diphosphate -> AMP + diphosphate  (system)
   Genes: WP_011374973.1

adenine and adenosine salvage I
1. adenosine phosphorylase, EC 2.4.2.1
   adenosine + phosphate <-> adenine + alpha-D-ribose-1-phosphate  (system)
   Genes: WP_011374503.1
2. adenine phosphoribosyltransferase, EC 2.4.2.7
   adenine + 5-phospho-alpha-D-ribose 1-diphosphate -> AMP + diphosphate  (system)
   Genes: WP_011374973.1

adenine and adenosine salvage II
1. adenosine nucleosidase, EC 3.2.2.7
   adenosine + H2O -> adenine + D-Ribose  (system)
   Genes: WP_011374536.1 or WP_076632187.1
2. adenine phosphoribosyltransferase, EC 2.4.2.7
   adenine + 5-phospho-alpha-D-ribose 1-diphosphate -> AMP + diphosphate  (system)
   Genes: WP_011374973.1

glyphosate degradation III
1. adenine phosphoribosyltransferase, EC 2.4.2.7
   adenine + 5-phospho-alpha-D-ribose 1-diphosphate -> AMP + diphosphate  (system)
   Genes: WP_011374973.1

adenine and adenosine salvage V
1. adenosine phosphorylase, EC 2.4.2.1
   adenosine + phosphate <-> adenine + alpha-D-ribose-1-phosphate  (system)
   Genes: WP_011374503.1
2. adenosine deaminase, EC 3.5.4.4
   adenosine + H+ + H2O -> ammonium + inosine  (system)
   Genes: WP_076632315.1

L-cysteine biosynthesis VI (from L-methionine)
1. S-adenosylhomocysteine nucleosidase, EC 3.2.2.9
   S-adenosyl-L-homocysteine + H2O -> adenine + S-ribosyl-L-homocysteine  (system)
   Genes: WP_011374483.1

S-adenosyl-L-methionine cycle I
1. S-adenosylhomocysteine nucleosidase, EC 3.2.2.9
   S-adenosyl-L-homocysteine + H2O -> adenine + S-ribosyl-L-homocysteine  (system)
   Genes: WP_011374483.1

autoinducer AI-2 biosynthesis I
1. S-adenosylhomocysteine nucleosidase, EC 3.2.2.9
   S-adenosyl-L-homocysteine + H2O -> adenine + S-ribosyl-L-homocysteine  (system)
   Genes: WP_011374483.1

autoinducer AI-2 biosynthesis II (Vibrio)
1. S-adenosylhomocysteine nucleosidase, EC 3.2.2.9
   S-adenosyl-L-homocysteine + H2O -> adenine + S-ribosyl-L-homocysteine  (system)
   Genes: WP_011374483.1

cyanophycin metabolism
1. cyanophycin primer:L-aspartate ligase, EC 6.3.2.29
   ATP + cyanophycin primer + L-aspartate -> ADP + cyanophycin primer-L-aspartate + H+ + phosphate  (system)
   Genes: WP_076632404.1

N-acetylneuraminate and N-acetylmannosamine degradation I
1. N-acetylneuraminate lyase, EC 4.1.3.3
   Neu5Ac <-> N-Acetyl-D-mannosamine + pyruvate  (system)
   Genes: WP_011375332.1
2. N-acetylmannosamine-6-phosphate 2-epimerase, EC 5.1.3.9
   N-acetyl-D-mannosamine 6-phosphate <-> N-Acetyl-D-glucosamine 6-phosphate  (system)
   Genes: WP_011375333.1

N-acetylneuraminate and N-acetylmannosamine degradation II
1. N-acetylneuraminate lyase, EC 4.1.3.3
   Neu5Ac <-> N-Acetyl-D-mannosamine + pyruvate  (system)
   Genes: WP_011375332.1

bacilysin biosynthesis
1. dihydroanticapsin dehydrogenase, EC 1.1.1.385
   L-dihydroanticapsin + NAD+ -> L-anticapsin + NADH + H+  (system)
   Genes: WP_011374163.1

(R)- and (S)-3-hydroxybutanoate biosynthesis (engineered)
1. acetyl-CoA C-acetyltransferase;acetoacetyl-CoA thiolase;acetyl-CoA acetyltransferase;acetoacetyl-CoA beta-ketothiolase, EC 2.3.1.9
   2 acetyl-CoA <-> acetoacetyl-CoA + CoA  (system)
   Genes: WP_089535135.1

2-methylpropene degradation
1. acetyl-CoA C-acetyltransferase;acetoacetyl-CoA thiolase;acetyl-CoA acetyltransferase;acetoacetyl-CoA beta-ketothiolase, EC 2.3.1.9
   2 acetyl-CoA <-> acetoacetyl-CoA + CoA  (system)
   Genes: WP_089535135.1

L-glutamate degradation V (via hydroxyglutarate)
1. acetyl-CoA C-acetyltransferase;acetoacetyl-CoA thiolase;acetyl-CoA acetyltransferase;acetoacetyl-CoA beta-ketothiolase, EC 2.3.1.9
   2 acetyl-CoA <-> acetoacetyl-CoA + CoA  (system)
   Genes: WP_089535135.1
2. glutaconyl-CoA decarboxylase
   (E)-glutaconyl-CoA + H+ -> CO2 + crotonyl-CoA  (system)
   Genes: WP_076632381.1

acetoacetate degradation (to acetyl CoA)
1. acetyl-CoA C-acetyltransferase;acetoacetyl-CoA thiolase;acetyl-CoA acetyltransferase;acetoacetyl-CoA beta-ketothiolase, EC 2.3.1.9
   2 acetyl-CoA <-> acetoacetyl-CoA + CoA  (system)
   Genes: WP_089535135.1

acetyl-CoA fermentation to butanoate II
1. acetyl-CoA C-acetyltransferase;acetoacetyl-CoA thiolase;acetyl-CoA acetyltransferase;acetoacetyl-CoA beta-ketothiolase, EC 2.3.1.9
   2 acetyl-CoA <-> acetoacetyl-CoA + CoA  (system)
   Genes: WP_089535135.1

crotonate fermentation (to acetate and cyclohexane carboxylate)
1. acetyl-CoA C-acetyltransferase;acetoacetyl-CoA thiolase;acetyl-CoA acetyltransferase;acetoacetyl-CoA beta-ketothiolase, EC 2.3.1.9
   2 acetyl-CoA <-> acetoacetyl-CoA + CoA  (system)
   Genes: WP_089535135.1

ethylmalonyl-CoA pathway
1. acetyl-CoA C-acetyltransferase;acetoacetyl-CoA thiolase;acetyl-CoA acetyltransferase;acetoacetyl-CoA beta-ketothiolase, EC 2.3.1.9
   2 acetyl-CoA <-> acetoacetyl-CoA + CoA  (system)
   Genes: WP_089535135.1

glutaryl-CoA degradation
1. acetyl-CoA C-acetyltransferase;acetoacetyl-CoA thiolase;acetyl-CoA acetyltransferase;acetoacetyl-CoA beta-ketothiolase, EC 2.3.1.9
   2 acetyl-CoA <-> acetoacetyl-CoA + CoA  (system)
   Genes: WP_089535135.1

isopropanol biosynthesis (engineered)
1. acetyl-CoA C-acetyltransferase;acetoacetyl-CoA thiolase;acetyl-CoA acetyltransferase;acetoacetyl-CoA beta-ketothiolase, EC 2.3.1.9
   2 acetyl-CoA <-> acetoacetyl-CoA + CoA  (system)
   Genes: WP_089535135.1

ketolysis
1. acetyl-CoA C-acetyltransferase;acetoacetyl-CoA thiolase;acetyl-CoA acetyltransferase;acetoacetyl-CoA beta-ketothiolase, EC 2.3.1.9
   2 acetyl-CoA <-> acetoacetyl-CoA + CoA  (system)
   Genes: WP_089535135.1

methyl tert-butyl ether degradation
1. acetyl-CoA C-acetyltransferase;acetoacetyl-CoA thiolase;acetyl-CoA acetyltransferase;acetoacetyl-CoA beta-ketothiolase, EC 2.3.1.9
   2 acetyl-CoA <-> acetoacetyl-CoA + CoA  (system)
   Genes: WP_089535135.1

polyhydroxybutanoate biosynthesis
1. acetyl-CoA C-acetyltransferase;acetoacetyl-CoA thiolase;acetyl-CoA acetyltransferase;acetoacetyl-CoA beta-ketothiolase, EC 2.3.1.9
   2 acetyl-CoA <-> acetoacetyl-CoA + CoA  (system)
   Genes: WP_089535135.1

pyruvate fermentation to acetone
1. acetyl-CoA C-acetyltransferase;acetoacetyl-CoA thiolase;acetyl-CoA acetyltransferase;acetoacetyl-CoA beta-ketothiolase, EC 2.3.1.9
   2 acetyl-CoA <-> acetoacetyl-CoA + CoA  (system)
   Genes: WP_089535135.1

pyruvate fermentation to butanoate
1. acetyl-CoA C-acetyltransferase;acetoacetyl-CoA thiolase;acetyl-CoA acetyltransferase;acetoacetyl-CoA beta-ketothiolase, EC 2.3.1.9
   2 acetyl-CoA <-> acetoacetyl-CoA + CoA  (system)
   Genes: WP_089535135.1

pyruvate fermentation to butanol I
1. acetyl-CoA C-acetyltransferase;acetoacetyl-CoA thiolase;acetyl-CoA acetyltransferase;acetoacetyl-CoA beta-ketothiolase, EC 2.3.1.9
   2 acetyl-CoA <-> acetoacetyl-CoA + CoA  (system)
   Genes: WP_089535135.1

pyruvate fermentation to butanol II (engineered)
1. acetyl-CoA C-acetyltransferase;acetoacetyl-CoA thiolase;acetyl-CoA acetyltransferase;acetoacetyl-CoA beta-ketothiolase, EC 2.3.1.9
   2 acetyl-CoA <-> acetoacetyl-CoA + CoA  (system)
   Genes: WP_089535135.1

pyruvate fermentation to hexanol (engineered)
1. acetyl-CoA C-acetyltransferase;acetoacetyl-CoA thiolase;acetyl-CoA acetyltransferase;acetoacetyl-CoA beta-ketothiolase, EC 2.3.1.9
   2 acetyl-CoA <-> acetoacetyl-CoA + CoA  (system)
   Genes: WP_089535135.1

L-valine biosynthesis
1. pyruvate:pyruvate acetaldehydetransferase (decarboxylating);alpha-acetolactate synthase;(S)-2-acetolactate synthase, EC 2.2.1.6
   H+ + 2 pyruvate -> (S)-2-acetolactate + CO2  (system)
   Genes: WP_076632499.1

pyruvate fermentation to (R)-acetoin I
1. pyruvate:pyruvate acetaldehydetransferase (decarboxylating);alpha-acetolactate synthase;(S)-2-acetolactate synthase, EC 2.2.1.6
   H+ + 2 pyruvate -> (S)-2-acetolactate + CO2  (system)
   Genes: WP_076632499.1

pyruvate fermentation to (R)-acetoin II
1. pyruvate:pyruvate acetaldehydetransferase (decarboxylating);alpha-acetolactate synthase;(S)-2-acetolactate synthase, EC 2.2.1.6
   H+ + 2 pyruvate -> (S)-2-acetolactate + CO2  (system)
   Genes: WP_076632499.1
2. alpha-acetolactate decarboxylase, EC 4.1.1.5
   (S)-2-acetolactate + H+ -> CO2 + (R)-acetoin  (system)
   Genes: WP_076632500.1

pyruvate fermentation to (S)-acetoin
1. pyruvate:pyruvate acetaldehydetransferase (decarboxylating);alpha-acetolactate synthase;(S)-2-acetolactate synthase, EC 2.2.1.6
   H+ + 2 pyruvate -> (S)-2-acetolactate + CO2  (system)
   Genes: WP_076632499.1
2. [(S)-acetoin forming]-diacetyl reductase;diacetyl reductase [(S)-acetoin forming], EC 1.1.1.304
   diacetyl + NADH + H+ -> (S)-acetoin + NAD+  (system)
   Genes: WP_076631978.1

pyruvate fermentation to isobutanol (engineered)
1. pyruvate:pyruvate acetaldehydetransferase (decarboxylating);alpha-acetolactate synthase;(S)-2-acetolactate synthase, EC 2.2.1.6
   H+ + 2 pyruvate -> (S)-2-acetolactate + CO2  (system)
   Genes: WP_076632499.1

acetate and ATP formation from acetyl-CoA I
1. acetate kinase, EC 2.7.2.1
   acetate + ATP <-> acetyl phosphate + ADP  (system)
   Genes: WP_011374993.1 or WP_056947516.1 or WP_076632445.1
2. phosphate acetyltransferase;phosphotransacetylase, EC 2.3.1.8
   acetyl-CoA + phosphate <-> acetyl phosphate + CoA  (system)
   Genes: WP_056947193.1

gallate degradation III (anaerobic)
1. acetate kinase, EC 2.7.2.1
   acetate + ATP <-> acetyl phosphate + ADP  (system)
   Genes: WP_011374993.1 or WP_056947516.1 or WP_076632445.1
2. phosphate acetyltransferase;phosphotransacetylase, EC 2.3.1.8
   acetyl-CoA + phosphate <-> acetyl phosphate + CoA  (system)
   Genes: WP_056947193.1

glycine degradation (Stickland reaction)
1. acetate kinase, EC 2.7.2.1
   acetate + ATP <-> acetyl phosphate + ADP  (system)
   Genes: WP_011374993.1 or WP_056947516.1 or WP_076632445.1

methanogenesis from acetate
1. acetate kinase, EC 2.7.2.1
   acetate + ATP <-> acetyl phosphate + ADP  (system)
   Genes: WP_011374993.1 or WP_056947516.1 or WP_076632445.1
2. phosphate acetyltransferase;phosphotransacetylase, EC 2.3.1.8
   acetyl-CoA + phosphate <-> acetyl phosphate + CoA  (system)
   Genes: WP_056947193.1

purine nucleobases degradation I (anaerobic)
1. acetate kinase, EC 2.7.2.1
   acetate + ATP <-> acetyl phosphate + ADP  (system)
   Genes: WP_011374993.1 or WP_056947516.1 or WP_076632445.1
2. methenyl tetrahydrofolate cyclohydrolase;methenyltetrahydrofolate cyclohydrolase;5,10-methenyltetrahydrofolate 5-hydrolase (decyclizing);5,10-methenyl-tetrahydropteroyl-[gamma-Glu] 5-hydrolase (decyclizing), EC 3.5.4.9
   5-10-METHENYL-THF-GLU-N + H2O <-> FORMYL-THF-GLU-N + H+  (system)
   Genes: WP_056948321.1

pyruvate fermentation to acetate IV
1. acetate kinase, EC 2.7.2.1
   acetate + ATP <-> acetyl phosphate + ADP  (system)
   Genes: WP_011374993.1 or WP_056947516.1 or WP_076632445.1
2. phosphate acetyltransferase;phosphotransacetylase, EC 2.3.1.8
   acetyl-CoA + phosphate <-> acetyl phosphate + CoA  (system)
   Genes: WP_056947193.1

2-aminoethylphosphonate degradation I
1. phosphonoacetaldehyde hydrolase, EC 3.11.1.1
   phosphonoacetaldehyde + H2O <-> acetaldehyde + H+ + phosphate  (system)
   Genes: WP_011375357.1
2. acetaldehyde dehydrogenase (acylating);acetaldehyde dehydrogenase (acetylating);acylating aldehyde dehydrogenase, EC 1.2.1.10
   acetaldehyde + CoA + NAD+ <-> acetyl-CoA + NADH + H+  (system)
   Genes: WP_011374088.1

2-hydroxypenta-2,4-dienoate degradation
1. acetaldehyde dehydrogenase (acylating);acetaldehyde dehydrogenase (acetylating);acylating aldehyde dehydrogenase, EC 1.2.1.10
   acetaldehyde + CoA + NAD+ <-> acetyl-CoA + NADH + H+  (system)
   Genes: WP_011374088.1

L-threonine degradation IV
1. acetaldehyde dehydrogenase (acylating);acetaldehyde dehydrogenase (acetylating);acylating aldehyde dehydrogenase, EC 1.2.1.10
   acetaldehyde + CoA + NAD+ <-> acetyl-CoA + NADH + H+  (system)
   Genes: WP_011374088.1

triethylamine degradation
1. acetaldehyde dehydrogenase (acylating);acetaldehyde dehydrogenase (acetylating);acylating aldehyde dehydrogenase, EC 1.2.1.10
   acetaldehyde + CoA + NAD+ <-> acetyl-CoA + NADH + H+  (system)
   Genes: WP_011374088.1

palmitate biosynthesis I (animals and fungi)
1. (R)3-hydroxydecenoyl-[acp]-[acyl-carrier protein]hydro-lyase (trans-Delta2-decenoyl-[acyl-carrier-protein]-forming);(R)-3-hydroxydecanoyl-[acp] dehydratase;(3R)-3-hydroxydecanoyl-[acyl-carrier protein] dehydratase;3-hydroxydecanoyl-[acp] dehydrase;(3R)-3-hydroxydecanoyl-[acp] dehydratase;3-hydroxydecanoyl-[acyl-carrier-protein] dehydratase, EC 2.3.1.86, 2.3.1.85, 4.2.1.59
   (R)-3-Hydroxydecanoyl-[acyl-carrier protein] -> O-(S-2E-decenoylpantetheine-4'-phosphoryl)-L-serine residue + H2O  (system)
   Genes: WP_011374518.1 or WP_011374525.1
2. acetoacetyl-[acp] reductase;acetoacyl-[acp] reductase;acetoacetyl-[acyl-carrier-protein]:NADPH+ oxidoreductase;acetoacetyl-[acyl-carrier protein] reductase;3-oxoacyl-[acyl-carrier-protein] reductase, EC 2.3.1.86, 2.3.1.85, 1.1.1.100
   Acetoacetyl-ACP + NADPH + H+ -> Beta-3-hydroxybutyryl-ACPs + NADP+  (system)
   Genes: WP_076632202.1

fatty acid elongation -- saturated
1. NADPH-dependent beta-ketoacyl reductase;(3R)-3-hydroxyacyl-[acyl-carrier protein]:NADP+ oxidoreductase;3-oxoacyl-[ACP] reductase, EC 2.3.1.86, 2.3.1.85, 1.1.1.100
   3-Oxoacyl-[acyl-carrier protein] + NADPH + H+ -> NADP+ + (R)-3-Hydroxyacyl-[acyl-carrier protein]  (system)
   Genes: WP_076632202.1
2. enoyl-[acyl-carrier-protein] reductase (NADH);2,3,4-saturated-fatty-acid-[acp] reductase;2,3,4-saturated fatty acyl-[acp]:NAD+ oxidoreductase, EC 1.3.1.9
   NADH + H+ + trans-2,3-Dehydroacyl-[acyl-carrier protein] -> NAD+ + Saturated-Fatty-Acyl-ACPs  (system)
   Genes: WP_016265006.1

lipoprotein posttranslational modification
1. phosphatidylglycerolmdashprolipoprotein diacylglyceryl transferase, EC 2.5.1.145
   L-1-PHOSPHATIDYL-GLYCEROL + -Cys- -> a [prolipoprotein]-S-1,2-diacyl-sn-glyceryl-L-cysteine + H+ + sn-glycerol 1-phosphate  (system)
   Genes: WP_089535056.1

cis-vaccenate biosynthesis
1. 3-oxo-cis-vaccenoyl-[acp] reductase, EC 1.1.1.100
   3-oxo-cis-vaccenoyl-ACPs + NADPH + H+ -> NADP+ + (R)-3-hydroxy-cis-vacc-11-enoyl-[acp]  (system)
   Genes: WP_076632202.1
2. cis-vaccen-2-enoyl-[acp] reductase, EC 1.3.1.9
   NADH + H+ + a ( 2-trans-11-cis)-octadeca-2,11-dienoyl-[acyl-carrier protein] -> Cis-vaccenoyl-ACPs + NAD+  (system)
   Genes: WP_016265006.1

peptidoglycan biosynthesis IV (Enterococcus faecium)
1. UDP-N-acetylmuramoyl-L-alanyl-D-glutamyl-meso-2,6-diaminopimelyl-D-alanyl-D-alanine:di-trans,poly-cis-undecaprenyl phosphate phospho-N-acetylmuramoyl-pentapeptide-transferase, EC 2.7.8.13
   UDP-N-acetyl-alpha-D-muramoyl-L-alanyl-gamma-D-glutamyl-L-lysyl-D-alanyl-D-alanine + di-trans,octa-cis-undecaprenyl phosphate <-> undecaprenyl-diphospho-N-acetylmuramoyl-L-alanyl-gamma-D-glutamyl-L-lysyl- D-alanyl-D-alanine + UMP  (system)
   Genes: WP_035146274.1

citrate degradation
1. citryl-CoA lyase;citryl-ACP lyase, EC 4.1.3.34
   Citrate-Lyase-Citryl-Form -> CITRATE-LYASE + oxaloacetate + H+  (system)
   Genes: WP_041820867.1

fatty acid biosynthesis initiation II
1. [acyl-carrier-protein] S-acetyltransferase;acetyl CoA:ACP transacylase;acetyl-CoA:ACP transacylase, EC 2.3.1.86, 2.3.1.85, 2.3.1.38
   acetyl-CoA + Acyl carrier protein <-> Acetyl-ACP + CoA  (system)
   Genes: WP_076631883.1

superpathway of fatty acid biosynthesis initiation (E. coli)
1. [acyl-carrier-protein] S-acetyltransferase;acetyl CoA:ACP transacylase;acetyl-CoA:ACP transacylase, EC 2.3.1.86, 2.3.1.85, 2.3.1.38
   acetyl-CoA + Acyl carrier protein <-> Acetyl-ACP + CoA  (system)
   Genes: WP_076631883.1

isopropylamine degradation
1. gamma-glutamyl-isopropylamide hydroxylase
   gamma-glutamyl-isopropylamide + NADH-P-OR-NOP + oxygen + H+ -> N-(gamma-L-glutamyl)-L-alaninol + NAD(P)+ + H2O  (system)
   Genes: WP_011374144.1 or WP_076631961.1

clavulanate biosynthesis
1. clavulanate dehydrogenase
   clavaldehyde + NADPH + H+ <-> clavulanate + NADP+  (system)
   Genes: WP_011374244.1 or WP_056946924.1 or WP_076631877.1

NADH repair
1. NADHX epimerase, EC 5.1.99.6
   (R)-NADHX -> (S)-NADHX  (system)
   Genes: WP_011375122.1
   Evidence: PMID 21994945

pyruvate decarboxylation to acetyl CoA
1. dihydrolipoamide dehydrogenase;lipoate acetyltransferase N6-(dihydrolipoyl)lysine:NAD+ oxidoreductase;dihydrolipoyl dehydrogenase, EC 1.8.1.4
   NAD+ + Pyruvate-dehydrogenase-dihydrolipoate -> NADH + H+ + Pyruvate-dehydrogenase-lipoate  (system)
   Genes: WP_011374782.1
   Evidence: PMID 13767908, 13471525, 16746974, 10966480
2. pyruvate dehydrogenase;pyruvate dehydrogenase (lipoamide);pyruvate:[dihydrolipoyllysine-residue acetyltransferase]-lipoyllysine 2-oxidoreductase, EC 1.2.4.1
   H+ + pyruvate + Pyruvate-dehydrogenase-lipoate -> CO2 + Pyruvate-dehydrogenase-acetylDHlipoyl  (system)
   Genes: WP_056946690.1

myo-inositol biosynthesis
1. inositol-1(or 4)-monophosphatase;inositol monopohsphatase;inositol-3-phosphate monophosphatase;myo-inositol 3-phosphate monophosphatase;myo-inositol-3-phosphate monophosphatase;inositol monophosphatase, EC 3.1.3.25
   1D-myo-inositol 3-monophosphate + H2O -> myo-inositol + phosphate  (system)
   Genes: WP_011374780.1

base-degraded thiamine salvage
1. aminopyrimidine aminohydrolase;thiaminase II;aminomethylpyrimidine amidohydrolase, EC 3.5.99.2
   aminomethylpyrimidine + H2O -> ammonium + 4-amino-2-methyl-5-pyrimidinemethanol  (system)
   Genes: WP_011374795.1

biotin-carboxyl carrier protein assembly
1. acetyl-CoA carboxyltransferase;acetyl-CoA carboxylase;acetyl-CoA carboxytransferase;acetyl/propionyl-coa carboxylase alpha chain;Biotin carboxylase;acetyl CoA carboxytransferase, EC 2.1.3.15
   acetyl-CoA + a [BCCP dimer]-N6-carboxybiotinyl-L-lysine -> malonyl-CoA + a [BCCP dimer]-N6-biotinyl-L-lysine  (system)
   Genes: WP_011374528.1 or WP_076631881.1
2. biotin carboxylase;Biotin carboxylase, EC 6.3.4.14
   ATP + hydrogencarbonate + a [BCCP dimer]-N6-biotinyl-L-lysine -> ADP + H+ + phosphate + a [BCCP dimer]-N6-carboxybiotinyl-L-lysine  (system)
   Genes: WP_011374526.1

candicidin biosynthesis
1. acetyl-CoA carboxyltransferase;acetyl-CoA carboxylase;acetyl-CoA carboxytransferase;acetyl/propionyl-coa carboxylase alpha chain;Biotin carboxylase;acetyl CoA carboxytransferase, EC 2.1.3.15
   acetyl-CoA + a [BCCP dimer]-N6-carboxybiotinyl-L-lysine -> malonyl-CoA + a [BCCP dimer]-N6-biotinyl-L-lysine  (system)
   Genes: WP_011374528.1 or WP_076631881.1

thiamine diphosphate biosynthesis II (Bacillus)
1. thiamine-phosphate diphosphorylase;thiamine phosphate synthase, EC 2.5.1.3
   4-amino-2-methyl-5-(diphosphooxymethyl)pyrimidine + 2-(2-carboxy-4-methylthiazol-5-yl)ethyl phosphate + 2 H+ -> CO2 + diphosphate + thiamine phosphate  (system)
   Genes: WP_076632001.1

thiamine diphosphate biosynthesis III (Staphylococcus)
1. thiamine-phosphate diphosphorylase;thiamine phosphate synthase, EC 2.5.1.3
   4-amino-2-methyl-5-(diphosphooxymethyl)pyrimidine + 2-(2-carboxy-4-methylthiazol-5-yl)ethyl phosphate + 2 H+ -> CO2 + diphosphate + thiamine phosphate  (system)
   Genes: WP_076632001.1
2. thiamine pyrophosphokinase, EC 2.7.6.2
   ATP + thiamine -> AMP + H+ + thiamine diphosphate  (system)
   Genes: WP_011374404.1

lipoate salvage I
1. lipoate adenylyl transferase;lipoate-ATP adenylate transferase;lipoate-protein ligase
   ATP + (R)-lipoate + H+ -> (lipoyl)adenylate + diphosphate  (system)
   Genes: WP_011374636.1

1,4-dimethylbenzene degradation to 4-methylbenzoate
1. 4-methylbenzyl alcohol dehydrogenase, EC 1.1.1.90
   4-methylbenzyl alcohol + NAD+ -> 4-methylbenzaldehyde + NADH + H+  (system)
   Genes: WP_011374248.1

1,3-dimethylbenzene degradation to 3-methylbenzoate
1. 3-methylbenzyl alcohol dehydrogenase, EC 1.1.1.90
   3-methylbenzyl alcohol + NAD+ -> 3-methylbenzaldehyde + NADH + H+  (system)
   Genes: WP_011374248.1

fatty acid biosynthesis (plant mitochondria)
1. malonyl CoA-acyl carrier protein transacylase;[acyl-carrier-protein] S-malonyltransferase;[acp] S-malonyltransferase;malonyl-CoA:ACP transacylase;[acyl-carrier protein] S-malonyltransferase;malonyl CoA-acyl carrier protein transacylase, mitochondrial;malonyl-CoA:[acyl-carrier protein] S-malonyltransferase, EC 2.3.1.86, 2.3.1.85, 2.3.1.39
   Acyl carrier protein + malonyl-CoA -> CoA + Malonyl-acyl-carrierprotein-  (system)
   Genes: WP_011374521.1

mupirocin biosynthesis
1. malonyl CoA-acyl carrier protein transacylase;[acyl-carrier-protein] S-malonyltransferase;[acp] S-malonyltransferase;malonyl-CoA:ACP transacylase;[acyl-carrier protein] S-malonyltransferase;malonyl CoA-acyl carrier protein transacylase, mitochondrial;malonyl-CoA:[acyl-carrier protein] S-malonyltransferase, EC 2.3.1.86, 2.3.1.85, 2.3.1.39
   Acyl carrier protein + malonyl-CoA -> CoA + Malonyl-acyl-carrierprotein-  (system)
   Genes: WP_011374521.1

octanoyl-[acyl-carrier protein] biosynthesis (mitochondria, yeast)
1. malonyl CoA-acyl carrier protein transacylase;[acyl-carrier-protein] S-malonyltransferase;[acp] S-malonyltransferase;malonyl-CoA:ACP transacylase;[acyl-carrier protein] S-malonyltransferase;malonyl CoA-acyl carrier protein transacylase, mitochondrial;malonyl-CoA:[acyl-carrier protein] S-malonyltransferase, EC 2.3.1.86, 2.3.1.85, 2.3.1.39
   Acyl carrier protein + malonyl-CoA -> CoA + Malonyl-acyl-carrierprotein-  (system)
   Genes: WP_011374521.1
2. acetoacetyl-[acp] reductase;acetoacyl-[acp] reductase;acetoacetyl-[acyl-carrier-protein]:NADPH+ oxidoreductase;acetoacetyl-[acyl-carrier protein] reductase;3-oxoacyl-[acyl-carrier-protein] reductase, EC 2.3.1.86, 2.3.1.85, 1.1.1.100
   Acetoacetyl-ACP + NADPH + H+ -> Beta-3-hydroxybutyryl-ACPs + NADP+  (system)
   Genes: WP_076632202.1

gondoate biosynthesis (anaerobic)
1. (11Z)-3-oxo-icos-11-enoyl-[acp] reductase, EC 1.1.1.100
   11Z-3-oxo-icos-11-enoyl-ACPs + NADPH + H+ -> 3R-11Z-3-hydroxy-icos-11-enoyl-ACPs + NADP+  (system)
   Genes: WP_076631882.1

thioredoxin pathway
1. thioredoxin reductase, EC 1.8.1.9
   NADPH + Ox-Thioredoxin + H+ -> NADP+ + Red-Thioredoxin  (system)
   Genes: WP_011374228.1

ceramide de novo biosynthesis
1. 3-ketodihydrosphingosine reductase;3-dehydrosphinganine reductase;3-ketodihydrosphinganine reductase;3-ketodihydrosphinganine (C18) reductase;3-ketosphinganine reductase, EC 1.1.1.102
   3-dehydrosphinganine + NADPH + H+ -> D-erythro-sphinganine + NADP+  (system)
   Genes: WP_076632409.1

sphingolipid biosynthesis (plants)
1. 3-ketodihydrosphingosine reductase;3-dehydrosphinganine reductase;3-ketodihydrosphinganine reductase;3-ketodihydrosphinganine (C18) reductase;3-ketosphinganine reductase, EC 1.1.1.102
   3-dehydrosphinganine + NADPH + H+ -> D-erythro-sphinganine + NADP+  (system)
   Genes: WP_076632409.1

sphingolipid biosynthesis (yeast)
1. 3-ketodihydrosphingosine reductase;3-dehydrosphinganine reductase;3-ketodihydrosphinganine reductase;3-ketodihydrosphinganine (C18) reductase;3-ketosphinganine reductase, EC 1.1.1.102
   3-dehydrosphinganine + NADPH + H+ -> D-erythro-sphinganine + NADP+  (system)
   Genes: WP_076632409.1

3-dehydroquinate biosynthesis I
1. 3-dehydroquinate synthase, EC 4.2.3.4
   3-deoxy-D-arabino-heptulosonate 7-phosphate -> 3-dehydroquinate + phosphate  (system)
   Genes: WP_076632585.1

chorismate biosynthesis from 3-dehydroquinate
1. 3-dehydroquinate dehydratase, EC 4.2.1.10
   3-dehydroquinate <-> 3-dehydroshikimate + H2O  (system)
   Genes: WP_076632580.1
2. shikimate dehydrogenase, EC 1.1.1.282
   NAD(P)+ + shikimate -> 3-dehydroshikimate + NADH-P-OR-NOP + H+  (system)
   Genes: WP_076632583.1

gallate biosynthesis
1. 3-dehydroquinate dehydratase, EC 4.2.1.10
   3-dehydroquinate <-> 3-dehydroshikimate + H2O  (system)
   Genes: WP_076632580.1

quinate degradation I
1. 3-dehydroquinate dehydratase, EC 4.2.1.10
   3-dehydroquinate <-> 3-dehydroshikimate + H2O  (system)
   Genes: WP_076632580.1

quinate degradation II
1. 3-dehydroquinate dehydratase, EC 4.2.1.10
   3-dehydroquinate <-> 3-dehydroshikimate + H2O  (system)
   Genes: WP_076632580.1

ethylene biosynthesis V (engineered)
1. enolase;phosphoglycerate enolase;phosphopyruvate hydratase, EC 4.2.1.11
   2-phospho-D-glycerate <-> phosphoenolpyruvate + H2O  (system)
   Genes: WP_011374316.1

citrate lyase activation
1. 2-(5''-triphosphoribosyl)-3'-dephosphocoenzyme-A synthase;triphosphoribosyl-dephospho-CoA synthase, EC 2.4.2.52
   ATP + 3'-dephospho-CoA + H+ -> 2'-(5''-triphospho-alpha-D-ribosyl)-3'-dephospho-CoA + adenine  (system)
   Genes: WP_089535178.1
2. [citrate [pro-3S]-lyase] ligase, EC 6.2.1.22
   acetate + ATP + HOLO-CITRATE-LYASE -> AMP + CITRATE-LYASE + diphosphate  (system)
   Genes: WP_076632380.1

malonate decarboxylase activation
1. 2-(5''-triphosphoribosyl)-3'-dephosphocoenzyme-A synthase;triphosphoribosyl-dephospho-CoA synthase, EC 2.4.2.52
   ATP + 3'-dephospho-CoA + H+ -> 2'-(5''-triphospho-alpha-D-ribosyl)-3'-dephospho-CoA + adenine  (system)
   Genes: WP_089535178.1

2-oxoglutarate decarboxylation to succinyl-CoA
1. dihydrolipoamide dehydrogenase;dihydrolipoate dehydrogenase;dihydrolipoyltranssuccinylase N6-(dihydrolipoyl)lysine:NAD+ oxidoreductase;dihydrolipoyl dehydrogenase, EC 1.8.1.4
   NAD+ + Oxo-glutarate-dehydrogenase-DH-lipoyl <-> NADH + Oxo-glutarate-dehydrogenase-lipoyl + H+  (system)
   Genes: WP_011374782.1
   Evidence: PMID 13767908, 13471525, 16746974, 10966480

juvenile hormone III biosynthesis I
1. farnesyl diphosphate phosphohydrolase;farnesyl diphosphate phosphatase, EC 3.6.1.68
   (2E,6E)-farnesyl diphosphate + H2O -> (2E,6E)-farnesyl phosphate + H+ + phosphate  (system)
   Genes: WP_011375133.1
   Evidence: PMID 19168029

salinosporamide A biosynthesis
1. 5-chloro-5-deoxyribose 1 phosphate phosphatase
   5-chloro-5-deoxyribose 1-phosphate + H2O -> 5-chloro-5-deoxy-D-ribose + phosphate  (system)
   Genes: WP_076631953.1
   Evidence: PMID 19590008

sulfur reduction III
1. NAD(P)H sulfur oxidoreductase, EC 1.8.1.18
   S0 + NADH-P-OR-NOP + H+ -> hydrogen sulfide + NAD(P)+  (system)
   Genes: WP_016264597.1 or WP_025015827.1 or WP_076632465.1

tetrapyrrole biosynthesis I (from glutamate)
1. glutamatemdashtRNA ligase;glutamyl-tRNAGlu synthetase, EC 6.1.1.17
   ATP + L-glutamate + GLT-tRNAs -> AMP + Charged-GLT-tRNAs + diphosphate  (system)
   Genes: WP_076631976.1

L-selenocysteine biosynthesis I (bacteria)
1. seryl-tRNAsec synthetase;L-serine:tRNASec ligase (AMP-forming), EC 6.1.1.11
   ATP + L-serine + ALA-tRNAs -> AMP + L-seryl-SEC-tRNAs + diphosphate  (system)
   Genes: WP_035146408.1

L-selenocysteine biosynthesis II (archaea and eukaryotes)
1. seryl-tRNAsec synthetase;L-serine:tRNASec ligase (AMP-forming), EC 6.1.1.11
   ATP + L-serine + ALA-tRNAs -> AMP + L-seryl-SEC-tRNAs + diphosphate  (system)
   Genes: WP_035146408.1

glutathione-mediated detoxification I
1. [Cys-Gly]-S-conjugate dipeptidase;cysteinylglycine-(S) conjugate dipeptidase
   CPD-6262 + H2O -> glycine + S-Substituted-L-Cysteines  (system)
   Genes: WP_076981460.1

glutathione-mediated detoxification II
1. [Cys-Gly]-S-conjugate dipeptidase;cysteinylglycine-(S) conjugate dipeptidase
   CPD-6262 + H2O -> glycine + S-Substituted-L-Cysteines  (system)
   Genes: WP_076981460.1

gamma-glutamyl cycle
1. cysteinylglycine dipeptidase;Cys-Gly metallodipeptidase, EC 3.4.13.18
   L-cysteinylglycine + H2O -> L-cysteine + glycine  (system)
   Genes: WP_076981460.1

glutathione degradation (DUG pathway - yeast)
1. cysteinylglycine dipeptidase;Cys-Gly metallodipeptidase, EC 3.4.13.18
   L-cysteinylglycine + H2O -> L-cysteine + glycine  (system)
   Genes: WP_076981460.1

glutaminyl-tRNAgln biosynthesis via transamidation
1. glutamyl-tRNAGln synthetase, EC 6.1.1.24
   ATP + GLN-tRNAs + L-glutamate -> AMP + L-glutamyl-tRNAGln + diphosphate  (system)
   Genes: WP_076631976.1
2. aspartyl-tRNAAsn amidotransferase;glutamyl-tRNA(Gln) amidotransferase;glutamyl-tRNAGln amidotransferase, EC 6.3.5.7
   ATP + L-glutamine + L-glutamyl-tRNAGln + H2O -> ADP + Charged-GLN-tRNAs + L-glutamate + H+ + phosphate  (system)
   Genes: WP_011375241.1 or WP_076632221.1